SRR22360817_bin.7 (ParkinsonLab/Chicken_microbiome): fatty acid biosynthesis initiation I
Organism: an organism or community that the file does not name
9 reactions and 1 gene.

1. Octanoyl-[acyl-carrier protein]:malonyl-[acyl-carrier-protein] C-acyltransferase (decarboxylating), EC 2.3.1.180
   H+ + Octanoyl-ACP + Malonyl-acyl-carrierprotein- => CO2 + 3-oxodecanoyl-acp + ACP  (cytosol)
   Genes: k141_104231_92_1042

2. acetyl-CoA:[acyl-carrier-protein] S-acetyltransferase, EC 2.3.1.180
   Acetyl-CoA + ACP <=> CoA + Acetyl-ACP  (cytosol)
   Genes: k141_104231_92_1042

3. Acyl-[acyl-carrier-protein]:malonyl-[acyl-carrier-protein] C-acyltransferase (decarboxylating), EC 2.3.1.180
   H+ + Malonyl-acyl-carrierprotein- + Acetyl-ACP => CO2 + ACP + Acetoacetyl-ACP  (cytosol)
   Genes: k141_104231_92_1042

4. Tetradecanoyl-[acyl-carrier protein]:malonyl-[acyl-carrier-protein] C-acyltransferase (decarboxylating), EC 2.3.1.180
   H+ + Myristoyl-ACP + Malonyl-acyl-carrierprotein- => CO2 + ACP + 3-oxohexadecanoyl-acp  (cytosol)
   Genes: k141_104231_92_1042

5. dodecanoyl-[acyl-carrier-protein]:malonyl-[acyl-carrier-protein] C-acyltransferase (decarboxylating), EC 2.3.1.180
   H+ + Dodecanoyl-ACP + Malonyl-acyl-carrierprotein- => CO2 + ACP + 3-oxotetradecanoyl-acp  (cytosol)
   Genes: k141_104231_92_1042

6. butyryl-[acyl-carrier protein]:malonyl-[acyl-carrier-protein] C-acyltransferase (decarboxylating), EC 2.3.1.180
   H+ + Butyryl-ACP + Malonyl-acyl-carrierprotein- => CO2 + ACP + 3-Oxohexanoyl-[acp]  (cytosol)
   Genes: k141_104231_92_1042

7. Decanoyl-[acyl-carrier protein]:malonyl-[acyl-carrier-protein] C-acyltransferase (decarboxylating), EC 2.3.1.180
   H+ + Decanoyl-ACP + Malonyl-acyl-carrierprotein- => CO2 + ACP + 3-oxododecanoyl-acp  (cytosol)
   Genes: k141_104231_92_1042

8. hexanoyl-[acyl-carrier protein]:malonyl-[acyl-carrier-protein] C-acyltransferase (decarboxylating), EC 2.3.1.180
   H+ + Hexanoyl-ACP + Malonyl-acyl-carrierprotein- => CO2 + ACP + 3-oxooctanoyl-acp  (cytosol)
   Genes: k141_104231_92_1042

9. beta-ketoacyl-ACP synthase (2), EC 2.3.1.180
   H+ + Acetyl-CoA + Malonyl-acyl-carrierprotein- => CO2 + CoA + Acetoacetyl-ACP  (cytosol)
   Genes: k141_104231_92_1042